Ubiquinone and other terpenoid-quinone biosynthesis in Salmonella enterica subsp enterica serovar Paratyphi A str AKU 12601
Subsystem of AGORA2 Salmonella enterica subsp enterica serovar Paratyphi A str AKU 12601, a genome-scale metabolic model of Salmonella enterica subsp enterica serovar Paratyphi A str AKU 12601, version 2.01. It holds 24 reactions and 17 genes.

1. oxidoreductase (2OMMBOX), EC 1.14.13.-
   2-Octaprenyl-3-methyl-6-methoxy-1,4-benzoquinone + NADPH + O2 => H2O + NADP+ + 2-Octaprenyl-3-methyl-5-hydroxy-6-methoxy-1,4-benzoquinone  (cytosol)
   Genes: 554290.9.2201_16.peg
   MetaNetX MNXR60025

2. 3-demethylubiquinone-9 3-o-methyltransferase (DMQMT2), EC 2.1.1.64
   S-Adenosyl-L-methionine + 2-Octaprenyl-3-methyl-5-hydroxy-6-methoxy-1,4-benzoquinone <=> S-Adenosyl-L-homocysteine + Ubiquinone-8  (cytosol)
   Genes: 554290.9.624_11.peg or 554290.9.624_11.peg
   MetaNetX MNXR85363

3. S-adenosylmethione:2-demthylmenaquinone methyltransferase (menaquinone 8) (AMMQT8r)
   2-Demethylmenaquinone 8 + S-Adenosyl-L-methionine <=> S-Adenosyl-L-homocysteine + H+ + Menaquinone 8  (cytosol)
   Genes: 554290.9.4058.peg
   MetaNetX MNXR68360

4. S-adenosylmethione:2-demthylmenaquinole methyltransferase (menaquinone 8) (AMMQLT8), EC 2.1.1.163
   2-Demethylmenaquinol 8 + S-Adenosyl-L-methionine => S-Adenosyl-L-homocysteine + H+ + Menaquinol 8  (cytosol)
   MetaNetX MNXR710

5. Chorismate pyruvate lyase (CHRPL), EC 4.1.3.40
   chorismate => 4-hydroxybenzoate + Pyruvate  (cytosol)
   Genes: 554290.9.4298_1.peg
   MetaNetX MNXR1161

6. Hydroxybenzoate octaprenyltransferase (HBZOPT), EC 2.5.1.39
   4-hydroxybenzoate + all-trans-Octaprenyl diphosphate => 3-Octaprenyl-4-hydroxybenzoate + Diphosphate  (cytosol)
   Genes: 554290.9.4299_4.peg
   MetaNetX MNXR55621

7. Octaprenyl-hydroxybenzoate decarboxylase (OPHBDC), EC 4.1.1.-
   3-Octaprenyl-4-hydroxybenzoate + H+ => 2-Octaprenylphenol + CO2  (cytosol)
   Genes: 554290.9.4066_6.peg
   MetaNetX MNXR3978

8. R04987 (NOPHMO), EC 1.14.13.-
   2-Octaprenylphenol + H+ + NADPH + O2 => 2-Octaprenyl-6-hydroxyphenol + H2O + NADP+  (cytosol)
   Genes: 554290.9.3115.peg
   MetaNetX MNXR15867

9. 2-octaprenyl-6-hydroxyphenol methylase (OHPHM), EC 2.1.1.222, 2.1.1.64
   2-Octaprenyl-6-hydroxyphenol + S-Adenosyl-L-methionine => 2-Octaprenyl-6-methoxyphenol + S-Adenosyl-L-homocysteine + H+  (cytosol)
   Genes: 554290.9.624_11.peg or 554290.9.624_11.peg
   MetaNetX MNXR3953

10. 2-octaprenyl-6-methoxyphenol hydroxylase (2OMPHH), EC 1.14.13.-
   2-Octaprenyl-6-methoxyphenol + O2 => 2-Octaprenyl-6-methoxy-1,4-benzoquinone + H2O  (cytosol)
   Genes: 554290.9.3118.peg
   MetaNetX MNXR80794

11. 2-octaprenyl-6-methoxyphenol hydroxylase (anaerobic) (OMPHHX3), EC 1.14.13.-
   2-Octaprenyl-6-methoxyphenol + 2 ATP + 3 H2O + NAD+ => 2-Octaprenyl-6-methoxy-1,4-benzoquinol + 2 ADP + 3 H+ + NADH + 2 phosphate  (cytosol)

12. 2-Octaprenyl-6-methoxy-benzoquinol methylase (OMBZLM), EC 2.1.1.201
   2-Octaprenyl-6-methoxy-1,4-benzoquinol + S-Adenosyl-L-methionine => 2-Octaprenyl-3-methyl-6-methoxy- 1,4-benzoquinol + S-Adenosyl-L-homocysteine + H+  (cytosol)
   MetaNetX MNXR69584

13. 2-Octaprenyl-3-methyl-6-methoxy-1,4-benzoquinol hydroxylase (anaerobic) (OMMBLHX3), EC 1.14.13.-
   2-Octaprenyl-3-methyl-6-methoxy- 1,4-benzoquinol + 2 ATP + 3 H2O + NAD+ => 2-Octaprenyl-3-methyl-5-hydroxy-6-methoxy-1,4-benzoquinol + 2 ADP + 3 H+ + NADH + 2 phosphate  (cytosol)
   MetaNetX MNXR69587

14. 3-Dimethylubiquinonol 3-methyltransferase (DMQMT), EC 2.1.1.64
   2-Octaprenyl-3-methyl-5-hydroxy-6-methoxy-1,4-benzoquinol + S-Adenosyl-L-methionine => S-Adenosyl-L-homocysteine + H+ + Ubiquinol-8  (cytosol)
   MetaNetX MNXR1632

15. 2-Octaprenylphenol hydroxylase (anaerobic) (OPHHX3)
   2-Octaprenylphenol + 2 ATP + 3 H2O + NAD+ => 2-Octaprenyl-6-hydroxyphenol + 2 ADP + 3 H+ + NADH + 2 phosphate  (cytosol)
   MetaNetX MNXR3981

16. isochorismate synthase (ICHORS), EC 5.4.99.6
   chorismate <=> Isochorismate  (cytosol)
   Genes: 554290.9.589.peg
   MetaNetX MNXR3070

17. 2-succinyl-5-enolpyruvyl-6-hydroxy-3-cyclohexene-1-carboxylic-acid synthase (SEPHCHS), EC 2.2.1.9
   2-Oxoglutarate + H+ + Isochorismate => 2-Succinyl-5-enolpyruvyl-6-hydroxy-3-cyclohexene-1-carboxylate + CO2  (cytosol)
   Genes: 554290.9.590.peg
   MetaNetX MNXR57284

18. 2-succinyl-6-hydroxy-2,4-cyclohexadiene-1-carboxylate synthase (SHCHCS3), EC 4.2.99.20
   2-Succinyl-5-enolpyruvyl-6-hydroxy-3-cyclohexene-1-carboxylate => 2-Succinyl-6-hydroxy-2,4-cyclohexadiene-1-carboxylate + Pyruvate  (cytosol)
   Genes: 554290.9.591.peg
   MetaNetX MNXR57288

19. O-succinylbenzoate-CoA synthase (SUCBZS), EC 4.2.1.-
   2-Succinyl-6-hydroxy-2,4-cyclohexadiene-1-carboxylate => H2O + o-Succinylbenzoate  (cytosol)
   Genes: 554290.9.593.peg
   MetaNetX MNXR4945

20. o-succinylbenzoate-CoA ligase (SUCBZL), EC 6.2.1.26
   ATP + CoA + o-Succinylbenzoate => AMP + Diphosphate + O-Succinylbenzoyl-CoA  (cytosol)
   Genes: 554290.9.594.peg
   MetaNetX MNXR4944

21. 1,4-dihydroxy-2-naphthoyl-CoA synthase (DHNAS)
   H+ + O-Succinylbenzoyl-CoA => 1,4-Dihydroxy-2-naphthoyl-CoA + H2O  (cytosol)
   Genes: SSPA_RS02790

22. 1,4-dihydroxy-2-naphthoyl-CoA hydrolase (NCOAH)
   1,4-Dihydroxy-2-naphthoyl-CoA + H2O => CoA + 1,4-Dihydroxy-2-naphthoate + H+  (cytosol)
   Genes: 554290.9.1593.peg

23. 1,4-dihydroxy-2-naphthoate octaprenyltransferase (DHNAOT)
   1,4-Dihydroxy-2-naphthoate + all-trans-Octaprenyl diphosphate => 2-Demethylmenaquinone 8 + CO2 + H+ + Diphosphate  (cytosol)
   Genes: 554290.9.4185.peg

24. naphthoate synthase (NPHS), EC 4.1.3.36
   O-Succinylbenzoyl-CoA => CoA + 1,4-Dihydroxy-2-naphthoate  (cytosol)
   Genes: 554290.9.592.peg
   MetaNetX MNXR3857